Pathway: Pinene, camphor and geraniol degradation - Mycobacterium tuberculosis variant bovis BCG Mexico
KEGG pathway mbm00907
Organism: Mycobacterium tuberculosis variant bovis BCG Mexico (Prokaryotes > Bacteria > Actinomycetota > Mycobacterium)
Projected from a reference pathway through KEGG orthologs, so not all of it need apply to this organism.
Class: Metabolism > Metabolism of terpenoids and polyketides

## Reactions
* 7-Methyl-3-oxo-6-octenoyl-CoA => 5-Methylhex-4-enoyl-CoA. 7-Methyl-3-oxo-6-octenoyl-CoA + CoA <=> 5-Methylhex-4-enoyl-CoA + Acetyl-CoA (R08091, EC 2.3.1.16). Catalysed by acetyl-CoA acyltransferase: ltp1 (BCGMEX_2801c), fadA5 (BCGMEX_3608), fadA6 (BCGMEX_3618c).
* (2E)-5-Methylhexa-2,4-dienoyl-CoA => 3-Hydroxy-5-methylhex-4-enoyl-CoA. (2E)-5-Methylhexa-2,4-dienoyl-CoA + H2O <=> 3-Hydroxy-5-methylhex-4-enoyl-CoA (R08093, EC 4.2.1.17). Catalysed by enoyl-CoA hydratase: echA8 (BCGMEX_1100c), echA12 (BCGMEX_1505), echA14 (BCGMEX_2495), echA17 (BCGMEX_3060c); 3-hydroxyacyl-CoA dehydrogenase / enoyl-CoA hydratase / 3-hydroxybutyryl-CoA epimerase: fadB (BCGMEX_0883).
* 3-Hydroxy-5-methylhex-4-enoyl-CoA => 5-Methyl-3-oxo-4-hexenoyl-CoA. 3-Hydroxy-5-methylhex-4-enoyl-CoA + NAD+ <=> 5-Methyl-3-oxo-4-hexenoyl-CoA + NADH + H+ (R08094, EC 1.1.1.35). Catalysed by 3-hydroxyacyl-CoA dehydrogenase / enoyl-CoA hydratase / 3-hydroxybutyryl-CoA epimerase: fadB.
* 5-Methyl-3-oxo-4-hexenoyl-CoA => 3-Methylcrotonyl-CoA. 5-Methyl-3-oxo-4-hexenoyl-CoA + CoA <=> 3-Methylcrotonyl-CoA + Acetyl-CoA (R08095, EC 2.3.1.16). Catalysed by acetyl-CoA acyltransferase: ltp1, fadA5, fadA6.
* cis-2-Methyl-5-isopropylhexa-2,5-dienoyl-CoA => 3-Hydroxy-2,6-dimethyl-5-methylene-heptanoyl-CoA. cis-2-Methyl-5-isopropylhexa-2,5-dienoyl-CoA + H2O <=> 3-Hydroxy-2,6-dimethyl-5-methylene-heptanoyl-CoA (R06411, EC 4.2.1.17). Catalysed by enoyl-CoA hydratase: echA8, echA12, echA14, echA17; 3-hydroxyacyl-CoA dehydrogenase / enoyl-CoA hydratase / 3-hydroxybutyryl-CoA epimerase: fadB.
* trans-2-Methyl-5-isopropylhexa-2,5-dienoyl-CoA => 3-Hydroxy-2,6-dimethyl-5-methylene-heptanoyl-CoA. trans-2-Methyl-5-isopropylhexa-2,5-dienoyl-CoA + H2O <=> 3-Hydroxy-2,6-dimethyl-5-methylene-heptanoyl-CoA (R06412, EC 4.2.1.17). Catalysed by enoyl-CoA hydratase: echA8, echA12, echA14, echA17; 3-hydroxyacyl-CoA dehydrogenase / enoyl-CoA hydratase / 3-hydroxybutyryl-CoA epimerase: fadB.
* Links (R)-(+)-Citronellal and Citronellate. (R)-(+)-Citronellal + NAD+ + H2O <=> Citronellate + NADH + H+ (R08087, EC 1.2.1.-). Catalysed by citronellol/citronellal dehydrogenase: BCGMEX_3250, BCGMEX_3343.
* Links (S)-(-)-Citronellal and Citronellate. (S)-(-)-Citronellal + NAD+ + H2O <=> Citronellate + NADH + H+ (R08096, EC 1.2.1.-). Catalysed by citronellol/citronellal dehydrogenase: BCGMEX_3250, BCGMEX_3343.
* Links beta-Citronellol and (R)-(+)-Citronellal. beta-Citronellol + NAD+ <=> (R)-(+)-Citronellal + NADH + H+ (R10125, EC 1.1.1.-). Catalysed by citronellol/citronellal dehydrogenase: BCGMEX_3250, BCGMEX_3343.
* Links (-)-Citronellol and (S)-(-)-Citronellal. (-)-Citronellol + NAD+ <=> (S)-(-)-Citronellal + NADH + H+ (R10126, EC 1.1.1.-). Catalysed by citronellol/citronellal dehydrogenase: BCGMEX_3250, BCGMEX_3343.
